AGORA2 Streptococcus pneumoniae SPNA45: Alanine and aspartate metabolism
Organism: Streptococcus pneumoniae SPNA45
9 reactions and 10 genes.

1. L-alanine dehydrogenase (ALAD_L), EC 1.4.1.1
   L-alanine + H2O + NAD+ -> H+ + NADH + Ammonium + Pyruvate  (cytosol)
   Genes: 869309.3.2259.peg or 869309.3.2260.peg

2. Alanine Racemase (ALAR), EC 5.1.1.1
   L-alanine <-> D-alanine  (cytosol)
   Genes: 869309.3.647.peg

3. D-alanine--D-alanine ligase (EC 6.3.2.4) (ALAALA)
   2 D-alanine + ATP -> ADP + D-Alanyl-D-alanine + H+ + phosphate  (cytosol)

4. Argininosuccinate Lyase (ARGSL), EC 4.3.2.1
   N(omega)-(L-Arginino)succinate <-> L-arginine + Fumarate  (cytosol)
   Genes: 869309.3.1373_25.peg or 869309.3.1428_26.peg

5. Argininosuccinate Synthase (ARGSS), EC 6.3.4.5
   L-aspartate + ATP + L-citrulline -> AMP + N(omega)-(L-Arginino)succinate + H+ + Diphosphate  (cytosol)
   Genes: 869309.3.1427_23.peg

6. Asparagine Synthase (Glutamine-Hydrolysing) (ASNS1), EC 6.3.5.4
   L-aspartate + ATP + L-glutamine + H2O -> AMP + L-asparagine + L-glutamate + H+ + Diphosphate  (cytosol)
   Genes: 869309.3.1462_11.peg

7. L-Asparagine Amidohydrolase / Cyanoamino Acid Metabolism / Nitrogen Metabolism Ec:3.5.1.1 Ec:3.5.1.38 (r0127)
   L-asparagine + H2O -> L-aspartate + Ammonium  (cytosol)
   Genes: 869309.3.996_15.peg

8. asparagine synthetase (ASNS2), EC 6.3.1.1
   L-aspartate + ATP + Ammonium -> AMP + L-asparagine + H+ + Diphosphate  (cytosol)
   Genes: 869309.3.967.peg

9. Aspartate Transaminase (ASPTA), EC 2.6.1.1
   2-Oxoglutarate + L-aspartate <-> L-glutamate + Oxaloacetate  (cytosol)
   Genes: 869309.3.499.peg

Genes: 869309.3.2259.peg, 869309.3.2260.peg, 869309.3.647.peg, 869309.3.1373_25.peg, 869309.3.1428_26.peg, 869309.3.1427_23.peg, 869309.3.1462_11.peg, 869309.3.967.peg, 869309.3.499.peg, 869309.3.996_15.peg